Cardiolipin Biosynthesis CL(8:0/13:0/13:0/16:0) (SMP0227517)

Organism: Homo sapiens
Category: Metabolite Pathway / Metabolic

Summary
Cardiolipin (CL) is an important component of the inner mitochondrial membrane where it constitutes about 20% of the total lipid composition. It is essential for the optimal function of numerous enzymes that are involved in mitochondrial energy metabolism (Wikipedia). Cardiolipin biosynthesis occurs mainly in the mitochondria, but there also exists an alternative synthesis route for CDP-diacylglycerol that takes place in the endoplasmic reticulum. This second route may supplement this pathway. All membrane-localized enzymes are coloured dark green in the image. First, dihydroxyacetone phosphate (or glycerone phosphate) from glycolysis is used by the cytosolic enzyme glycerol-3-phosphate dehydrogenase [NAD(+)] to synthesize sn-glycerol 3-phosphate. Second, the mitochondrial outer membrane enzyme glycerol-3-phosphate acyltransferase esterifies an acyl-group to the sn-1 position of sn-glycerol 3-phosphate to form 1-acyl-sn-glycerol 3-phosphate (lysophosphatidic acid or LPA). Third, the enzyme 1-acyl-sn-glycerol-3-phosphate acyltransferase converts LPA into phosphatidic acid (PA or 1,2-diacyl-sn-glycerol 3-phosphate) by esterifying an acyl-group to the sn-2 position of the glycerol backbone. PA is then transferred to the inner mitochondrial membrane to continue cardiolipin synthesis. Fourth, magnesium-dependent phosphatidate cytidylyltransferase catalyzes the conversion of PA into CDP-diacylglycerol. Fifth, CDP-diacylglycerol--glycerol-3-phosphate 3-phosphatidyltransferase synthesizes phosphatidylglycerophosphate (PGP). Sixth, phosphatidylglycerophosphatase and protein-tyrosine phosphatase dephosphorylates PGP to form phosphatidylglycerol (PG). Last, cardiolipin synthase catalyzes the synthesis of cardiolipin by transferring a phosphatidyl group from a second CDP-diacylglycerol to PG. It requires a divalent metal cation cofactor.

Proteins
Glycerol-3-phosphate dehydrogenase [NAD(+)], cytoplasmic (GPD1, P21695); 1-Acyl-sn-glycerol-3-phosphate acyltransferase epsilon (AGPAT5, Q9NUQ2); Phosphatidate cytidylyltransferase 2 (CDS2, O95674); CDP-diacylglycerol--glycerol-3-phosphate 3-phosphatidyltransferase, mitochondrial (PGS1, Q32NB8); Phosphatidylglycerophosphatase and protein-tyrosine phosphatase 1 (PTPMT1, Q8WUK0); Cardiolipin synthase (CRLS1, Q9UJA2); Glycerol-3-phosphate acyltransferase

Genes in the diagram
GPAM

Metabolites
Coenzyme A; Cytidine monophosphate; Cytidine triphosphate; Dihydroxyacetone phosphate; Glycerol 3-phosphate; Hydrogen Ion; LysoPA(8:0/0:0); NAD; NADH; Octanoyl-CoA; PA(8:0/13:0); PG(16:0/16:0); Phosphate; Pyrophosphate; Tridecanoyl-CoA; Water

Reactions among these elements
1. Dihydroxyacetone phosphate + NADH => Glycerol 3-phosphate + NAD; enzyme: Glycerol-3-phosphate dehydrogenase [NAD(+)], cytoplasmic (GPD1)
2. Octanoyl-CoA + Glycerol 3-phosphate => Coenzyme A + LysoPA(8:0/0:0); enzyme: Glycerol-3-phosphate acyltransferase (GPAM)
3. LysoPA(8:0/0:0) + Tridecanoyl-CoA => Coenzyme A + PA(8:0/13:0); enzyme: 1-Acyl-sn-glycerol-3-phosphate acyltransferase epsilon

References
PMID 16678169, PMID 21173190, PMID 22409430, PMID 16460752, PMID 24549054, PMID 7772607, PMID 14702039, PMID 17974005